Pantothenate and CoA biosynthesis in Campylobacter jejuni subsp. jejuni 00-2544
Subsystem of 1383068.3 (emmamglass/Bacterial_Pathogens_GENRE_Database), a genome-scale metabolic model of Campylobacter jejuni subsp. jejuni 00-2544. It holds 13 reactions and 11 genes.
The model file names no subsystems; reactions are grouped by the subsystem or pathway that their identifiers have in BiGG, VMH, KEGG or MetaCyc, so a group may be only a fragment of its pathway.
The model names genes by KEGG entries, such as cje:Cj0575. These are probably homologs, not this organism's own genes.

- 2 Pyruvate + H+ -> ALCTT + CO2 in the cytosol. Acetolactate Synthase (EC 2.2.1.6), encoded by cje:Cj0575 or cje:Cj0574.
- NADPH + H+ + ALCTT <-> NADP + 2,3-Dihydroxy-isovalerate in the cytosol. 2,3-Dihydroxy-3-Methylbutanoate:Nadp+ Oxidoreductase (Isomerizing) (EC 1.1.1.86), encoded by cje:Cj0632.
- 2,3-Dihydroxy-isovalerate -> H2O + 3-Methyl-2-oxobutanoate in the cytosol. 2,3-Dihydroxy-3-methylbutanoate hydro-lyase (EC 4.2.1.9), encoded by cje:Cj0013.
- H2O + 3-Methyl-2-oxobutanoate + 5-10-Methylenetetrahydrofolate <-> Tetrahydrofolate + 2-Dehydropantoate in the cytosol. 3-CH3-2-OXOBUTANOATE-OH-CH3-XFER-RXN (EC 2.1.2.11), encoded by cje:Cj0298c.
- NADP + Pantoate <-> 2-Dehydropantoate + NADPH + H+ in the cytosol. (R)-Pantoate:NADP+ 2-oxidoreductase (EC 1.1.1.169), encoded by sdz:Asd1617_00381.
- apo-ACP + CoA <-> Adenosine 3-5-bisphosphate + ACP in the cytosol. CoA:apo-[acyl-carrier-protein] pantetheinephosphotransferase (EC 2.7.8.-, 2.7.8.7), encoded by cje:Cj1409.
- Pantetheine + ATP <-> Phosphopantetheine + ADP + H+ in the cytosol. ATP:pantothenate 4'-phosphotransferase (EC 2.7.1.33, 2.7.1.34), encoded by cjej:N564_00377.
- ATP + Phosphopantetheine -> PPi + Dephospho-CoA in the cytosol. Pantetheine-Phosphate Adenylyltransferase (EC 2.7.7.3), encoded by cje:Cj0767c.
- ATP + Dephospho-CoA -> ADP + CoA + H+ in the cytosol. Dephospho-Coa Kinase (EC 2.7.1.24), encoded by cje:Cj1530.
- ATP + PAN <-> ADP + H+ + 4-phosphopantothenate in the cytosol. ATP:pantothenate 4'-phosphotransferase (EC 2.7.1.33), encoded by cjej:N564_00377.
- 4-phosphopantothenate + CTP + L-Cysteine -> CMP + PPi + 2 H+ + (R)-4'-Phosphopantothenoyl-L-cysteine in the cytosol. (R)-4'-Phosphopantothenate:L-Cysteine Ligase (EC 6.3.2.5), encoded by cjej:N564_00799.
- (R)-4'-Phosphopantothenoyl-L-cysteine + H+ -> Phosphopantetheine + CO2 in the cytosol. N-[(R)-4'-Phosphopantothenoyl]-L-cysteine carboxy-lyase (EC 4.1.1.36), encoded by cjej:N564_00799.
- N-Pantothenoylcysteine + ATP <-> ADP + H+ + (R)-4'-Phosphopantothenoyl-L-cysteine in the cytosol. ATP:pantothenate 4'-phosphotransferase (EC 2.7.1.33), encoded by cjej:N564_00377.